One subsystem of KBase model GCF_000008205.1, a genome-scale metabolic model of Mesomycoplasma hyopneumoniae J: 12 reactions.
The model file names no subsystems; reactions are grouped by the subsystem or pathway that their identifiers have in BiGG, VMH, KEGG or MetaCyc, so a group may be only a fragment of its pathway.

reaction | equation | compartment | EC | gene rule | PMID
chorismate pyruvate-lyase (4-hydroxybenzoate-forming) | Pyruvate + 4-Hydroxybenzoate -> Chorismate | cytosol | 4.1.3.40 | - | -
Chorismate hydroxymutase | Chorismate -> Isochorismate | cytosol | 5.4.4.2, 5.4.99.6 | - | -
S-adenosyl-L-methionine:3-(all-trans-octaprenyl)benzene-1,2-diol 2-O-methyltransferase | S-Adenosyl-L-methionine + 2-Octaprenyl-6-hydroxyphenol -> S-Adenosyl-homocysteine + H+ + 2-Octaprenyl-6-methoxyphenol | cytosol | 2.1.1.222 | - | -
rxn03397_c0 | S-Adenosyl-L-methionine + 2-Octaprenyl-6-methoxy-1,4-benzoquinone -> S-Adenosyl-homocysteine + H+ + 2-Octaprenyl-3-methyl-6-methoxy-1,4-benzoquinone | cytosol | 2.1.1.201 | - | -
2-Octaprenyl-3-methyl-6-methoxy-1,4-benzoquinone ,NADPH2:oxygen oxidoreductase | NADPH + O2 + H+ + 2-Octaprenyl-3-methyl-6-methoxy-1,4-benzoquinone -> H2O + NADP + 2-Octaprenyl-3-methyl-5-hydroxy-6-methoxy-1,4-benzoquinone | cytosol | 1.14.13.- | - | -
3-demethylubiquinone-9 3-o-methyltransferase | S-Adenosyl-L-methionine + 2-Octaprenyl-3-methyl-5-hydroxy-6-methoxy-1,4-benzoquinone -> S-Adenosyl-homocysteine + H+ + Ubiquinone-8 | cytosol | 2.1.1.64 | - | -
all-trans-octaprenyl-diphosphate:4-hydroxybenzoate 3-octaprenyltransferase | 4-Hydroxybenzoate + Farnesylfarnesylgeraniol -> PPi + H+ + 3-Octaprenyl-4-hydroxybenzoate | cytosol | 2.5.1.-, 2.5.1.39 | - | -
3-octaprenyl-4-hydroxybenzoate carboxy-lyase | H+ + 3-Octaprenyl-4-hydroxybenzoate -> CO2 + 2-Octaprenylphenol | cytosol | 4.1.1.- | - | -
trans-cinnamate,NADPH:oxygen oxidoreductase (4-hydroxylating) | H2O + NADP + 4-Coumarate -> NADPH + O2 + H+ + (E)-Cinnamate | cytosol | 1.14.13.11 | - | -
(1R,6R)-6-hydroxy-2-succinylcyclohexa-2,4-diene-1-carboxylate hydrolyase (2-succinylbenzoate-forming) | SHCHC -> H2O + Succinylbenzoate | cytosol | 4.2.1.113 | - | -
O-Succinylbenzoate:CoA ligase (AMP-forming) | ATP + CoA + Succinylbenzoate -> PPi + AMP + H+ + Succinylbenzoyl-CoA | cytosol | 6.2.1.26 | - | -
O-Succinylbenzoyl-CoA 1,4-dihydroxy-2-naphthoate-lyase | Succinylbenzoyl-CoA -> CoA + 1-4-Dihydroxy-2-naphthoate | cytosol | 4.1.3.36 | - | -

Subsystem: Ubiquinone and other terpenoid-quinone biosynthesis